One subsystem of Path2Models BMID000000141298, a genome-scale metabolic model of Prochlorococcus marinus (strain MIT 9215): 8 reactions and 7 genes.
The model assigns no subsystems; reactions are grouped by the KEGG pathway of their KEGG reaction, so a group may be only a fragment of its pathway. Arrows are two-way because the pipeline did not curate directions.

1. L-Glutamate:ammonia ligase (ADP-forming), EC 6.3.1.2
   H(+) + L-glutamine zwitterion + ADP + phosphate <-> NH4(+) + ATP + L-glutamate  (intracellular)
   Genes: P9215_09701

2. L-glutamate:ferredoxin oxidoreductase (transaminating), EC 1.4.7.1
   2 H(+) + 2 reduced ferredoxin + 2-oxoglutarate + L-glutamine zwitterion <-> 2 oxidized ferredoxin + 2 L-glutamate  (intracellular)
   Genes: P9215_17801

3. reduced ferredoxin:dinitrogen oxidoreductase (ATP-hydrolysing), EC 1.18.6.1
   8 H(+) + 8 reduced ferredoxin + 16 H2O + 16 ATP + dinitrogen <-> 2 NH4(+) + 8 oxidized ferredoxin + 16 ADP + 16 phosphate + H2  (intracellular)
   Genes: P9215_13851

4. Reduced flavodoxin:dinitrogen oxidoreductase (ATP-hydrolysing), EC 1.19.6.1
   H2O + ATP + 6 a reduced flavodoxin + dinitrogen <-> 2 NH4(+) + 6 an oxidized flavodoxin + ADP + phosphate  (intracellular)
   Genes: P9215_13851

5. L-glutamate:NAD+ oxidoreductase (deaminating), EC 1.4.1.2, 1.4.1.3, 1.4.1.4
   H2O + NAD(+) + L-glutamate <-> H(+) + NADH(2-) + NH4(+) + 2-oxoglutarate  (intracellular)
   Genes: P9215_07591

6. L-glutamate:NAD+ oxidoreductase (transaminating), EC 1.4.1.14
   H(+) + NADH(2-) + 2-oxoglutarate + L-glutamine zwitterion <-> NAD(+) + 2 L-glutamate  (intracellular)
   Genes: P9215_07591 or P9215_14791 or P9215_14831 or P9215_14841

7. L-Glutamate:NADP+ oxidoreductase (transaminating), EC 1.4.1.13
   H(+) + 2-oxoglutarate + L-glutamine zwitterion + NADPH <-> NADP(+) + 2 L-glutamate  (intracellular)
   Genes: P9215_07591 or P9215_14791 or P9215_14831 or P9215_14841

8. L-Glutamate:NADP+ oxidoreductase (deaminating), EC 1.4.1.13, 1.4.1.2, 1.4.1.3, 1.4.1.4
   H2O + NADP(+) + L-glutamate <-> H(+) + NH4(+) + 2-oxoglutarate + NADPH  (intracellular)
   Genes: P9215_07591

Genes: P9215_09701, P9215_17801, P9215_13851, P9215_07591, P9215_14791, P9215_14831, P9215_14841

Subsystem: Nitrogen metabolism